Cardiolipin Biosynthesis CL(a-13:0/18:0/a-21:0/22:0) (SMP0320014)

Organism: Mus musculus
Category: Metabolite Pathway / Metabolic

Description:
Cardiolipin (CL) is an important component of the inner mitochondrial membrane where it constitutes about 20% of the total lipid composition. It is essential for the optimal function of numerous enzymes that are involved in mitochondrial energy metabolism (Wikipedia). Cardiolipin biosynthesis occurs mainly in the mitochondria, but there also exists an alternative synthesis route for CDP-diacylglycerol that takes place in the endoplasmic reticulum. This second route may supplement this pathway. All membrane-localized enzymes are coloured dark green in the image. First, dihydroxyacetone phosphate (or glycerone phosphate) from glycolysis is used by the cytosolic enzyme glycerol-3-phosphate dehydrogenase [NAD(+)] to synthesize sn-glycerol 3-phosphate. Second, the mitochondrial outer membrane enzyme glycerol-3-phosphate acyltransferase esterifies an acyl-group to the sn-1 position of sn-glycerol 3-phosphate to form 1-acyl-sn-glycerol 3-phosphate (lysophosphatidic acid or LPA). Third, the enzyme 1-acyl-sn-glycerol-3-phosphate acyltransferase converts LPA into phosphatidic acid (PA or 1,2-diacyl-sn-glycerol 3-phosphate) by esterifying an acyl-group to the sn-2 position of the glycerol backbone. PA is then transferred to the inner mitochondrial membrane to continue cardiolipin synthesis. Fourth, magnesium-dependent phosphatidate cytidylyltransferase catalyzes the conversion of PA into CDP-diacylglycerol. Fifth, CDP-diacylglycerol--glycerol-3-phosphate 3-phosphatidyltransferase synthesizes phosphatidylglycerophosphate (PGP). Sixth, phosphatidylglycerophosphatase and protein-tyrosine phosphatase dephosphorylates PGP to form phosphatidylglycerol (PG). Last, cardiolipin synthase catalyzes the synthesis of cardiolipin by transferring a phosphatidyl group from a second CDP-diacylglycerol to PG. It requires a divalent metal cation cofactor.

References:
PMID 3027100, PMID 3755721, PMID 3015943, PMID 1721057, PMID 16682971, PMID 16141072